Biosynthesis of unsaturated fatty acids in Pseudomonas sp. UW4
Subsystem of Path2Models BMID000000142352, a genome-scale metabolic model of Pseudomonas sp. UW4. It holds 10 reactions and 23 genes.
The model assigns no subsystems; reactions are grouped by the KEGG pathway of their KEGG reaction, so a group may be only a fragment of its pathway. Arrows are two-way because the pipeline did not curate directions.

1. R07765, EC 1.3.1.93
   H(+) + NADH(2-) + (2E)-Octadecenoyl-[acp] <=> Octadecanoyl-[acyl-carrier protein] + NAD(+)  (intracellular)
   Genes: PputUW4_02888

2. R07764, EC 4.2.1.134
   H2O + (2E)-Octadecenoyl-[acp] <=> 3-Hydroxyoctadecanoyl-[acp]  (intracellular)
   Genes: PputUW4_01099

3. R07763, EC 1.1.1.100
   H(+) + 3-Oxostearoyl-[acp] + NADPH <=> 3-Hydroxyoctadecanoyl-[acp] + NADP(+)  (intracellular)
   Genes: PputUW4_00359 or PputUW4_00574 or PputUW4_01652 or PputUW4_02063 or PputUW4_02236 or PputUW4_02296 or PputUW4_03669 or PputUW4_04033 or PputUW4_04390

4. R07759, EC 1.1.1.-, 1.1.1.211, 1.1.1.330
   H(+) + 3-oxooctadecanoyl-CoA(4-) + NADPH <=> 3-hydroxyoctadecanoyl-CoA(4-) + NADP(+)  (intracellular)
   Genes: PputUW4_00359 or PputUW4_00574 or PputUW4_01652 or PputUW4_02063 or PputUW4_02236 or PputUW4_02296 or PputUW4_03669 or PputUW4_04033 or PputUW4_04390

5. R07762, EC 2.3.1.179, 2.3.1.199, 2.3.1.41
   CO(2) + 3-Oxostearoyl-[acp] + holo-[acyl-carrier protein] <=> carboxyacetyl-[acyl-carrier protein] + palmitoyl-[acyl-carrier protein]  (intracellular)
   Genes: PputUW4_00358 or PputUW4_01383 or PputUW4_04031 or PputUW4_00361 or PputUW4_04100

6. R07951, EC 4.2.1.-
   H2O + (2E,6Z,9Z,12Z,15Z,18Z)-Tetracosahexa-2,6,9,12,15,18-enoyl-CoA <=> (6Z,9Z,12Z,15Z,18Z)-3-Hydroxytetracosapenta-6,9,12,15,18-enoyl-CoA  (intracellular)
   Genes: PputUW4_03523 or PputUW4_03683

7. Palmitoyl-CoA hydrolase, EC 3.1.2.2, 3.1.2.22
   H2O + palmitoyl-CoA <=> H(+) + palmitate + CoA  (intracellular)
   Genes: PputUW4_05366 or PputUW4_04730 or PputUW4_01409 or PputUW4_04241 or PputUW4_04242

8. Stearoyl-CoA hydrolase, EC 3.1.2.2, 3.1.2.20
   H2O + stearoyl-CoA(4-) <=> H(+) + CoA + stearate  (intracellular)
   Genes: PputUW4_04730 or PputUW4_01409

9. Oleoyl-CoA hydrolase, EC 3.1.2.-, 3.1.2.2, 3.1.2.20
   H2O + oleoyl-CoA(4-) <=> H(+) + CoA + oleate  (intracellular)
   Genes: PputUW4_04730 or PputUW4_01409

10. R07935, EC 4.2.1.-, 4.2.1.74
   H2O + (2E,6Z,9Z,12Z,15Z,18Z,21Z)-Tetracosahepta-2,6,9,12,15,18,21-enoyl- CoA <=> (6Z,9Z,12Z,15Z,18Z,21Z)-3-Hydroxytetracosahexa-6,9,12,15,18,21- enoyl-CoA  (intracellular)
   Genes: PputUW4_03523 or PputUW4_03683